Glycerophospholipid metabolism in an organism or community that the file does not name
Subsystem of SRR9220025.asm1 (Gibbons-Lab/2021_microbiome_course_data), a genome-scale metabolic model of an organism or community that the file does not name. It holds 94 reactions and 15 genes.
The model file names no subsystems; reactions are grouped by the subsystem or pathway that their identifiers have in BiGG, VMH, KEGG or MetaCyc, so a group may be only a fragment of its pathway.

reaction | equation | compartment | EC | gene rule | PMID
2-acyl-glycerophospho-ethanolamine acyltransferase (n-C14:1) | 2-Acyl-sn-glycero-3-phosphoethanolamine (n-C14:1) + ATP + Tetradecenoate (n-C14:1) → AMP + Phosphatidylethanolamine (ditetradec-7-enoyl, n-C14:1) + Diphosphate | cytosol | - | - | -
Acyl-(acyl carrier protein):phosphate acyltransferase (C12:0) | Dodecanoyl-ACP (n-C12:0ACP) + H+ + Phosphate → Acyl carrier protein + Dodecanoly-phosphate (n-C12:0) | cytosol | - | k141_53_36 or (k141_53_35 and k141_53_36) | -
Acyl-phosphate:glycerol-3-phosphate acyltransferase (C12:0) | Dodecanoly-phosphate (n-C12:0) + Glycerol 3-phosphate → 1-dodecanoyl-sn-glycerol 3-phosphate + H+ + Phosphate | cytosol | - | k141_52_127 | -
1-tetradecanoyl-sn-glycerol 3-phosphate O-acyltransferase (n-C12:0) | 1-dodecanoyl-sn-glycerol 3-phosphate + Dodecanoyl-ACP (n-C12:0ACP) → Acyl carrier protein + 1,2-didodecanoyl-sn-glycerol 3-phosphate | cytosol | 2.3.1.51 | - | -
CDP-diacylglycerol synthetase (n-C12:0) | CTP + H+ + 1,2-didodecanoyl-sn-glycerol 3-phosphate → CDP-1,2-didodecanoylglycerol + Diphosphate | cytosol | 2.7.7.41 | k141_39_51 | -
Phosphatidylglycerol synthase (n-C12:0) | CDP-1,2-didodecanoylglycerol + Glycerol 3-phosphate → CMP + H+ + Phosphatidylglycerophosphate (didodecanoyl, n-C12:0) | cytosol | 2.7.8.5 | k141_14_84 or k141_55_10 | -
Phosphatidylglycerol phosphate phosphatase (n-C14:0) | H2O + Phosphatidylglycerophosphate (didodecanoyl, n-C12:0) → Phosphatidylglycerol (didodecanoyl, n-C12:0) + Phosphate | cytosol | 3.1.3.27 | - | -
Acyl-(acyl carrier protein):phosphate acyltransferase (C14:1) | H+ + Phosphate + Cis-tetradec-7-enoyl-[acyl-carrier protein] (n-C14:1) → Acyl carrier protein + Tetradecanoyl-phosphate (n-C14:1) | cytosol | - | k141_53_36 or (k141_53_35 and k141_53_36) | -
Acyl-phosphate:glycerol-3-phosphate acyltransferase (C14:1) | Glycerol 3-phosphate + Tetradecanoyl-phosphate (n-C14:1) → 1-tetradec-7-enoyl-sn-glycerol 3-phosphate + H+ + Phosphate | cytosol | - | k141_52_127 | -
1-tetradec-7-enoyl-sn-glycerol 3-phosphate O-acyltransferase (n-C14:1) | 1-tetradec-7-enoyl-sn-glycerol 3-phosphate + Cis-tetradec-7-enoyl-[acyl-carrier protein] (n-C14:1) → Acyl carrier protein + 1,2-ditetradec-7-enoyl-sn-glycerol 3-phosphate | cytosol | 2.3.1.51 | - | -
CDP-diacylglycerol synthetase (n-C14:1) | CTP + H+ + 1,2-ditetradec-7-enoyl-sn-glycerol 3-phosphate → CDP-1,2-ditetradec-7-enoylglycerol + Diphosphate | cytosol | 2.7.7.41 | k141_39_51 | -
Phosphatidylglycerol synthase (n-C14:1) | CDP-1,2-ditetradec-7-enoylglycerol + Glycerol 3-phosphate → CMP + H+ + Phosphatidylglycerophosphate (ditetradec-7-enoyl, n-C14:1) | cytosol | - | k141_14_84 or k141_55_10 | -
Phosphatidylglycerol phosphate phosphatase (n-C14:1) | H2O + Phosphatidylglycerophosphate (ditetradec-7-enoyl, n-C14:1) → Phosphatidylglycerol (ditetradec-7-enoyl, n-C14:1) + Phosphate | cytosol | - | - | -
Acyl-(acyl carrier protein):phosphate acyltransferase (C16:1) | H+ + Cis-hexadec-9-enoyl-[acyl-carrier protein] (n-C16:1) + Phosphate → Acyl carrier protein + Hexadecanoyl-phosphate (n-C16:1) | cytosol | - | k141_53_36 or (k141_53_35 and k141_53_36) | -
Acyl-phosphate:glycerol-3-phosphate acyltransferase (C16:1) | Glycerol 3-phosphate + Hexadecanoyl-phosphate (n-C16:1) → 1-hexadec-9-enoyl-sn-glycerol 3-phosphate + H+ + Phosphate | cytosol | - | k141_52_127 | -
1-hexadec-7-enoyl-sn-glycerol 3-phosphate O-acyltransferase (n-C16:1) | 1-hexadec-9-enoyl-sn-glycerol 3-phosphate + Cis-hexadec-9-enoyl-[acyl-carrier protein] (n-C16:1) → Acyl carrier protein + 1,2-dihexadec-9-enoyl-sn-glycerol 3-phosphate | cytosol | 2.3.1.51 | - | -
CDP-diacylglycerol synthetase (n-C16:1) | CTP + H+ + 1,2-dihexadec-9-enoyl-sn-glycerol 3-phosphate → CDP-1,2-dihexadec-9-enoylglycerol + Diphosphate | cytosol | 2.7.7.41 | k141_39_51 | -
Phosphatidylglycerol synthase (n-C16:1) | CDP-1,2-dihexadec-9-enoylglycerol + Glycerol 3-phosphate → CMP + H+ + Phosphatidylglycerophosphate (dihexadec-9-enoyl, n-C16:1) | cytosol | 2.7.8.5 | k141_14_84 or k141_55_10 | -
Phosphatidylglycerol phosphate phosphatase (n-C16:1) | H2O + Phosphatidylglycerophosphate (dihexadec-9-enoyl, n-C16:1) → Phosphatidylglycerol (dihexadec-9-enoyl, n-C16:1) + Phosphate | cytosol | 3.1.3.27 | - | -
Phosphatidate phosphatase (n-C16:1) | H2O + 1,2-dihexadec-9-enoyl-sn-glycerol 3-phosphate → 1,2-Diacyl-sn-glycerol (dihexadec-9-enoyl, n-C16:1) + Phosphate | cytosol | - | k141_30_15 | -
Diacylglycerol kinase (n-C16:1) | 1,2-Diacyl-sn-glycerol (dihexadec-9-enoyl, n-C16:1) + ATP → ADP + H+ + 1,2-dihexadec-9-enoyl-sn-glycerol 3-phosphate | cytosol | - | k141_17_33 | -
Diacylglycerol kinase (n-C14:0) | 1,2-Diacyl-sn-glycerol (ditetradecanoyl, n-C14:0) + ATP → ADP + H+ + 1,2-ditetradecanoyl-sn-glycerol 3-phosphate | cytosol | - | k141_17_33 | -
CDP-diacylglycerol synthetase (n-C14:0) | CTP + H+ + 1,2-ditetradecanoyl-sn-glycerol 3-phosphate → CDP-1,2-ditetradecanoylglycerol + Diphosphate | cytosol | 2.7.7.41 | k141_39_51 | -
Phosphatidylglycerol synthase (n-C14:0) | CDP-1,2-ditetradecanoylglycerol + Glycerol 3-phosphate → CMP + H+ + Phosphatidylglycerophosphate (ditetradecanoyl, n-C14:0) | cytosol | - | k141_14_84 or k141_55_10 | -
Phosphatidylglycerol phosphate phosphatase (n-C14:0) | H2O + Phosphatidylglycerophosphate (ditetradecanoyl, n-C14:0) → Phosphatidylglycerol (ditetradecanoyl, n-C14:0) + Phosphate | cytosol | - | - | -
Diacylglycerol kinase (n-C14:1) | 1,2-Diacyl-sn-glycerol (ditetradec-7-enoyl, n-C14:1) + ATP → ADP + H+ + 1,2-ditetradec-7-enoyl-sn-glycerol 3-phosphate | cytosol | - | k141_17_33 | -
Glycerophosphodiester phosphodiesterase (Glycerophosphocholine) | Sn-Glycero-3-phosphocholine + H2O → Choline + Glycerol 3-phosphate + H+ | cytosol | 3.1.4.2, 3.1.4.46 | k141_37_168 or k141_39_102 | -
Glycerol-3-phosphate acyltransferase (C12:0) | Dodecanoyl-ACP (n-C12:0ACP) + Glycerol 3-phosphate → 1-dodecanoyl-sn-glycerol 3-phosphate + Acyl carrier protein | cytosol | 2.3.1.15 | k141_53_35 or k141_53_36 | -
Glycerol-3-phosphate acyltransferase (C14:1) | Glycerol 3-phosphate + Cis-tetradec-7-enoyl-[acyl-carrier protein] (n-C14:1) → 1-tetradec-7-enoyl-sn-glycerol 3-phosphate + Acyl carrier protein | cytosol | 2.3.1.15 | k141_53_35 | -
Glycerol-3-phosphate acyltransferase (C16:1) | Glycerol 3-phosphate + Cis-hexadec-9-enoyl-[acyl-carrier protein] (n-C16:1) → 1-hexadec-9-enoyl-sn-glycerol 3-phosphate + Acyl carrier protein | cytosol | 2.3.1.15 | k141_52_127 or k141_53_35 or k141_53_36 | -
Glycerol 3 phosphate dehydrogenase  NAD | Dihydroxyacetone phosphate + H+ + Nicotinamide adenine dinucleotide - reduced ⇌ Glycerol 3-phosphate + Nicotinamide adenine dinucleotide | cytosol | 1.1.1.8, 1.1.1.94 | k141_37_7 or k141_4_32 | -
Glycerol 3 phosphate dehydrogenase  menaquinone 7 | Glycerol 3-phosphate + Menaquinone 7 → Dihydroxyacetone phosphate + Menaquinol 7 | cytosol | - | k141_55_7 | -
Phosphatidylglycerol synthase (n-C16:0) | CDP-1,2-dihexadecanoylglycerol + Glycerol 3-phosphate → CMP + H+ + Phosphatidylglycerophosphate (dihexadecanoyl, n-C16:0) | cytosol | 2.7.8.5 | k141_14_84 or k141_55_10 | -
Phosphatidylglycerol phosphate phosphatase (n-C16:0) | H2O + Phosphatidylglycerophosphate (dihexadecanoyl, n-C16:0) → Phosphatidylglycerol (dihexadecanoyl, n-C16:0) + Phosphate | cytosol | 3.1.3.27 | k141_30_15 | -
Cardiolipin synthase (n-C16:0) | 2 Phosphatidylglycerol (dihexadecanoyl, n-C16:0) ⇌ Cardiolipin (tetrahexadecanoyl, n-C16:0) + Glycerol | cytosol | - | k141_37_20 | -
CLS | CDP-1,2-dihexadecanoylglycerol + Phosphatidylglycerol (dihexadecanoyl, n-C16:0) ⇌ Cardiolipin (tetrahexadecanoyl, n-C16:0) + CMP + H+ | cytosol | - | - | -
Phosphatidylglycerol synthase (n-C18:0) | CDP-1,2-dioctadecanoylglycerol + Glycerol 3-phosphate → CMP + H+ + Phosphatidylglycerophosphate (dioctadecanoyl, n-C18:0) | cytosol | 2.7.8.5 | k141_14_84 or k141_55_10 | -
Phosphatidylglycerol phosphate phosphatase (n-C18:0) | H2O + Phosphatidylglycerophosphate (dioctadecanoyl, n-C18:0) → Phosphatidylglycerol (dioctadecanoyl, n-C18:0) + Phosphate | cytosol | 3.1.3.27 | - | -
Phosphatidylglycerol synthase (n-C18:1) | CDP-1,2-dioctadec-11-enoylglycerol + Glycerol 3-phosphate → CMP + H+ + Phosphatidylglycerophosphate (dioctadec-11-enoyl, n-C18:1) | cytosol | 2.7.8.5 | k141_14_84 or k141_55_10 | -
Phosphatidylglycerol phosphate phosphatase (n-C18:1) | H2O + Phosphatidylglycerophosphate (dioctadec-11-enoyl, n-C18:1) → Phosphatidylglycerol (dioctadec-11-enoyl, n-C18:1) + Phosphate | cytosol | 3.1.3.27 | - | -
Glycerophosphodiester phosphodiesterase (Glycerophosphocholine) | Sn-Glycero-3-phosphocholine + H2O → Choline + Glycerol 3-phosphate + H+ | periplasm | 3.1.4.2, 3.1.4.46 | k141_37_168 | -
Glycerophosphodiester phosphodiesterase (Glycerophosphoethanolamine) | Sn-Glycero-3-phosphoethanolamine + H2O → Ethanolamine + Glycerol 3-phosphate + H+ | cytosol | 3.1.4.2, 3.1.4.46 | k141_37_168 or k141_39_102 | -
Glycerophosphodiester phosphodiesterase (Glycerophosphoethanolamine) | Sn-Glycero-3-phosphoethanolamine + H2O → Ethanolamine + Glycerol 3-phosphate + H+ | periplasm | 3.1.4.2, 3.1.4.46 | k141_37_168 | -
Glycerophosphodiester phosphodiesterase (Glycerophosphoserine) | Glycerophosphoserine + H2O → Glycerol 3-phosphate + H+ + L-Serine | cytosol | 3.1.4.46 | k141_37_168 or k141_39_102 | -
Glycerophosphodiester phosphodiesterase (Glycerophosphoserine) | Glycerophosphoserine + H2O → Glycerol 3-phosphate + H+ + L-Serine | periplasm | 3.1.4.46 | k141_37_168 | -
Glycerophosphodiester phosphodiesterase (Glycerophosphoglycerol) | Glycerophosphoglycerol + H2O → Glycerol 3-phosphate + Glycerol + H+ | cytosol | 3.1.4.46 | k141_37_168 or k141_39_102 | -
Glycerophosphodiester phosphodiesterase (Glycerophosphoglycerol) | Glycerophosphoglycerol + H2O → Glycerol 3-phosphate + Glycerol + H+ | periplasm | 3.1.4.46 | k141_37_168 | -
Cardiolipin synthase (periplasmic, n-C12:0) | 2 Phosphatidylglycerol (didodecanoyl, n-C12:0) ⇌ Cardiolipin (tetradodecanoyl, n-C12:0) + Glycerol | periplasm | - | k141_37_20 or k141_52_43 | -
Cardiolipin hydrolase (periplasm, n-C12:0) | Cardiolipin (tetradodecanoyl, n-C12:0) + H2O → H+ + 1,2-didodecanoyl-sn-glycerol 3-phosphate + Phosphatidylglycerol (didodecanoyl, n-C12:0) | periplasm | - | - | -
Phospholipase A1 (phosphatidate, n-C12:0) (periplasm) | H2O + 1,2-didodecanoyl-sn-glycerol 3-phosphate → 2-dodecanoyl-sn-glycerol 3-phosphate + Dodecanoate (n-C12:0) | periplasm | 3.1.1.32 | - | -
Cardiolipin synthase (periplasmic, n-C14:0) | 2 Phosphatidylglycerol (ditetradecanoyl, n-C14:0) ⇌ Cardiolipin (tetratetradecanoyl, n-C14:0) + Glycerol | periplasm | - | k141_37_20 or k141_52_43 | -
Cardiolipin hydrolase (periplasm, n-C14:0) | Cardiolipin (tetratetradecanoyl, n-C14:0) + H2O → H+ + 1,2-ditetradecanoyl-sn-glycerol 3-phosphate + Phosphatidylglycerol (ditetradecanoyl, n-C14:0) | periplasm | - | - | -
Phosphatidate phosphatase (periplasmic, n-C14:0) | H2O + 1,2-ditetradecanoyl-sn-glycerol 3-phosphate → 1,2-Diacyl-sn-glycerol (ditetradecanoyl, n-C14:0) + Phosphate | periplasm | - | - | -
Cardiolipin synthase (periplasmic, n-C14:1) | 2 Phosphatidylglycerol (ditetradec-7-enoyl, n-C14:1) ⇌ Cardiolipin (tetratetradec-7-enoyl, n-C14:1) + Glycerol | periplasm | - | k141_37_20 or k141_52_43 | -
Cardiolipin hydrolase (periplasm, n-C14:1) | Cardiolipin (tetratetradec-7-enoyl, n-C14:1) + H2O → H+ + 1,2-ditetradec-7-enoyl-sn-glycerol 3-phosphate + Phosphatidylglycerol (ditetradec-7-enoyl, n-C14:1) | periplasm | - | - | -
Phosphatidate phosphatase (periplasmic, n-C14:1) | H2O + 1,2-ditetradec-7-enoyl-sn-glycerol 3-phosphate → 1,2-Diacyl-sn-glycerol (ditetradec-7-enoyl, n-C14:1) + Phosphate | periplasm | - | - | -
Phospholipase A2 (phosphatidate, n-C14:1) (periplasm) | H2O + 1,2-ditetradec-7-enoyl-sn-glycerol 3-phosphate → 1-tetradec-7-enoyl-sn-glycerol 3-phosphate + H+ + Tetradecenoate (n-C14:1) | periplasm | 3.1.1.4 | - | -
Lysophospholipase L1 (2-acylglycerophosphotidate, n-C14:1) (periplasm) | 1-tetradec-7-enoyl-sn-glycerol 3-phosphate + H2O → Glycerol 3-phosphate + H+ + Tetradecenoate (n-C14:1) | periplasm | 3.1.1.5 | - | -
Cardiolipin synthase (periplasmic, n-C16:0) | 2 Phosphatidylglycerol (dihexadecanoyl, n-C16:0) ⇌ Cardiolipin (tetrahexadecanoyl, n-C16:0) + Glycerol | periplasm | - | k141_37_20 or k141_52_43 | -
Cardiolipin hydrolase (periplasm, n-C16:0) | Cardiolipin (tetrahexadecanoyl, n-C16:0) + H2O → H+ + 1,2-dihexadecanoyl-sn-glycerol 3-phosphate + Phosphatidylglycerol (dihexadecanoyl, n-C16:0) | periplasm | - | - | -
Phosphatidate phosphatase (periplasmic, n-C16:0) | H2O + 1,2-dihexadecanoyl-sn-glycerol 3-phosphate → 1,2-Diacyl-sn-glycerol (dihexadecanoyl, n-C16:0) + Phosphate | periplasm | 3.1.3.4 | - | -
Cardiolipin synthase (periplasmic, n-C16:1) | 2 Phosphatidylglycerol (dihexadec-9-enoyl, n-C16:1) ⇌ Cardiolipin (tetrahexadec-9-enoyl, n-C16:1) + Glycerol | periplasm | - | k141_37_20 or k141_52_43 | -
Cardiolipin hydrolase (periplasm, n-C16:1) | Cardiolipin (tetrahexadec-9-enoyl, n-C16:1) + H2O → H+ + 1,2-dihexadec-9-enoyl-sn-glycerol 3-phosphate + Phosphatidylglycerol (dihexadec-9-enoyl, n-C16:1) | periplasm | - | - | -
Phosphatidate phosphatase (periplasmic, n-C16:1) | H2O + 1,2-dihexadec-9-enoyl-sn-glycerol 3-phosphate → 1,2-Diacyl-sn-glycerol (dihexadec-9-enoyl, n-C16:1) + Phosphate | periplasm | - | - | -
Phospholipase A2 (phosphatidate, n-C16:1) (periplasm) | H2O + 1,2-dihexadec-9-enoyl-sn-glycerol 3-phosphate → 1-hexadec-9-enoyl-sn-glycerol 3-phosphate + H+ + Hexadecenoate (n-C16:1) | periplasm | - | - | -
Lysophospholipase L1 (2-acylglycerophosphotidate, n-C16:1) (periplasm) | 1-hexadec-9-enoyl-sn-glycerol 3-phosphate + H2O → Glycerol 3-phosphate + H+ + Hexadecenoate (n-C16:1) | periplasm | - | - | -
Cardiolipin synthase (periplasmic, n-C18:0) | 2 Phosphatidylglycerol (dioctadecanoyl, n-C18:0) ⇌ Cardiolipin (tetraoctadecanoyl, n-C18:0) + Glycerol | periplasm | - | k141_37_20 or k141_52_43 | -
Cardiolipin hydrolase (periplasm, n-C18:0) | Cardiolipin (tetraoctadecanoyl, n-C18:0) + H2O → H+ + 1,2-dioctadecanoyl-sn-glycerol 3-phosphate + Phosphatidylglycerol (dioctadecanoyl, n-C18:0) | periplasm | - | - | -
Phosphatidate phosphatase (periplasmic, n-C18:0) | H2O + 1,2-dioctadecanoyl-sn-glycerol 3-phosphate → 1,2-Diacyl-sn-glycerol (dioctadecanoyl, n-C18:0) + Phosphate | periplasm | - | - | -
Cardiolipin synthase (periplasmic, n-C18:1) | 2 Phosphatidylglycerol (dioctadec-11-enoyl, n-C18:1) ⇌ Cardiolipin (tetraoctadec-11-enoyl, n-C18:1) + Glycerol | periplasm | - | k141_37_20 or k141_52_43 | -
Cardiolipin hydrolase (periplasm, n-C18:1) | Cardiolipin (tetraoctadec-11-enoyl, n-C18:1) + H2O → H+ + 1,2-dioctadec-11-enoyl-sn-glycerol 3-phosphate + Phosphatidylglycerol (dioctadec-11-enoyl, n-C18:1) | periplasm | - | - | -
Phosphatidate phosphatase (periplasmic, n-C18:1) | H2O + 1,2-dioctadec-11-enoyl-sn-glycerol 3-phosphate → 1,2-Diacyl-sn-glycerol (dioctadec-11-enoyl, n-C18:1) + Phosphate | periplasm | - | - | -
Glycerophosphodiester phosphodiesterase (Glycerophosphoinositol) | Sn-Glycero-3-phospho-1-inositol + H2O → Glycerol 3-phosphate + H+ + Myo-Inositol | cytosol | 3.1.4.44 | k141_37_168 or k141_39_102 | -
Glycerophosphodiester phosphodiesterase (Glycerophosphoinositol) | Sn-Glycero-3-phospho-1-inositol + H2O → Glycerol 3-phosphate + H+ + Myo-Inositol | periplasm | 3.1.4.44 | k141_37_168 | -
Lysophospholipase L2 (2-acylglycerophosphotidate, n-C12:0) | 2-dodecanoyl-sn-glycerol 3-phosphate + H2O → Dodecanoate (n-C12:0) + Glycerol 3-phosphate + 2 H+ | cytosol | 3.1.1.5 | - | -
2-acyl-glycerophospho-ethanolamine acyltransferase (n-C12:0) | 2-Acyl-sn-glycero-3-phosphoethanolamine (n-C12:0) + ATP + Dodecanoate (n-C12:0) → AMP + Phosphatidylethanolamine (didodecanoyl, n-C12:0) + Diphosphate | cytosol | - | - | -
Phosphatidylglycerol phosphate phosphatase (periplasm, n-C14:0) | H2O + Phosphatidylglycerophosphate (didodecanoyl, n-C12:0) → Phosphatidylglycerol (didodecanoyl, n-C12:0) + Phosphate | periplasm | 3.1.3.27 | - | -
Phosphatidylglycerol phosphate phosphatase (periplasm, n-C14:0) | H2O + Phosphatidylglycerophosphate (ditetradecanoyl, n-C14:0) → Phosphatidylglycerol (ditetradecanoyl, n-C14:0) + Phosphate | periplasm | - | - | -
Phosphatidylglycerol phosphate phosphatase (periplasm, n-C14:1) | H2O + Phosphatidylglycerophosphate (ditetradec-7-enoyl, n-C14:1) → Phosphatidylglycerol (ditetradec-7-enoyl, n-C14:1) + Phosphate | periplasm | - | - | -
Phosphatidylglycerol phosphate phosphatase (periplasm, n-C16:0) | H2O + Phosphatidylglycerophosphate (dihexadecanoyl, n-C16:0) → Phosphatidylglycerol (dihexadecanoyl, n-C16:0) + Phosphate | periplasm | 3.1.3.27 | - | -
Phosphatidylglycerol phosphate phosphatase (periplasm, n-C16:1) | H2O + Phosphatidylglycerophosphate (dihexadec-9-enoyl, n-C16:1) → Phosphatidylglycerol (dihexadec-9-enoyl, n-C16:1) + Phosphate | periplasm | 3.1.3.27 | - | -
Phosphatidylglycerol phosphate phosphatase (periplasm, n-C18:0) | H2O + Phosphatidylglycerophosphate (dioctadecanoyl, n-C18:0) → Phosphatidylglycerol (dioctadecanoyl, n-C18:0) + Phosphate | periplasm | 3.1.3.27 | - | -
Phosphatidylglycerol phosphate phosphatase (periplasm, n-C18:1) | H2O + Phosphatidylglycerophosphate (dioctadec-11-enoyl, n-C18:1) → Phosphatidylglycerol (dioctadec-11-enoyl, n-C18:1) + Phosphate | periplasm | 3.1.3.27 | - | -
Phospholipase A1 (phosphatidylethanolamine, n-C12:0) (periplasm) | H2O + Phosphatidylethanolamine (didodecanoyl, n-C12:0) → 2-Acyl-sn-glycero-3-phosphoethanolamine (n-C12:0) + Dodecanoate (n-C12:0) + H+ | periplasm | - | - | -
Phospholipase A1 (phosphatidylethanolamine, n-C14:1) (periplasm) | H2O + Phosphatidylethanolamine (ditetradec-7-enoyl, n-C14:1) → 2-Acyl-sn-glycero-3-phosphoethanolamine (n-C14:1) + H+ + Tetradecenoate (n-C14:1) | periplasm | - | - | -
Diacylglycerol kinase (n-C16:0) | 1,2-Diacyl-sn-glycerol (dihexadecanoyl, n-C16:0) + ATP → ADP + H+ + 1,2-dihexadecanoyl-sn-glycerol 3-phosphate | cytosol | 2.7.1.107 | k141_17_33 | -
CDP-diacylglycerol synthetase (n-C16:0) | CTP + H+ + 1,2-dihexadecanoyl-sn-glycerol 3-phosphate → CDP-1,2-dihexadecanoylglycerol + Diphosphate | cytosol | 2.7.7.41 | k141_39_51 | -
Phosphatidate phosphatase (n-C16:0) | H2O + 1,2-dihexadecanoyl-sn-glycerol 3-phosphate → 1,2-Diacyl-sn-glycerol (dihexadecanoyl, n-C16:0) + Phosphate | cytosol | 3.1.3.4 | k141_30_15 | -
Diacylglycerol kinase (n-C18:0) | 1,2-Diacyl-sn-glycerol (dioctadecanoyl, n-C18:0) + ATP → ADP + H+ + 1,2-dioctadecanoyl-sn-glycerol 3-phosphate | cytosol | - | k141_17_33 | -
CDP-diacylglycerol synthetase (n-C18:0) | CTP + H+ + 1,2-dioctadecanoyl-sn-glycerol 3-phosphate → CDP-1,2-dioctadecanoylglycerol + Diphosphate | cytosol | 2.7.7.41 | k141_39_51 | -
Phosphatidate phosphatase (n-C18:0) | H2O + 1,2-dioctadecanoyl-sn-glycerol 3-phosphate → 1,2-Diacyl-sn-glycerol (dioctadecanoyl, n-C18:0) + Phosphate | cytosol | - | k141_30_15 | -
Diacylglycerol kinase (n-C18:1) | 1,2-Diacyl-sn-glycerol (dioctadec-11-enoyl, n-C18:1) + ATP → ADP + H+ + 1,2-dioctadec-11-enoyl-sn-glycerol 3-phosphate | cytosol | - | k141_17_33 | -
CDP-diacylglycerol synthetase (n-C18:1) | CTP + H+ + 1,2-dioctadec-11-enoyl-sn-glycerol 3-phosphate → CDP-1,2-dioctadec-11-enoylglycerol + Diphosphate | cytosol | 2.7.7.41 | k141_39_51 | -
Phosphatidate phosphatase (n-C18:1) | H2O + 1,2-dioctadec-11-enoyl-sn-glycerol 3-phosphate → 1,2-Diacyl-sn-glycerol (dioctadec-11-enoyl, n-C18:1) + Phosphate | cytosol | - | k141_30_15 | -

Genes: k141_53_36, k141_53_35, k141_52_127, k141_37_20, k141_52_43, k141_17_33, k141_39_51, k141_37_7, k141_4_32, k141_55_7, k141_37_168, k141_39_102, k141_30_15, k141_14_84, k141_55_10